One subsystem of AGORA2 Escherichia coli O104 H4 str 11 3677, a genome-scale metabolic model of Escherichia coli O104 H4 str 11 3677, version 2.01: 18 reactions and 27 genes.

reaction | equation | compartment | EC | gene rule | PMID
5-Hydroxy-L-Tryptophan Decarboxy-Lyase | 5-hydroxy-L-tryptophan + H+ → CO2 + Serotonin | cytosol | 4.1.1.28 | EUFG_RS01735 or WP_001005579.1 | -
5-Hydroxykynurenamine Decarboxy-Lyase | 5-hydroxykynurenine + H+ → 5-Hydroxykynurenamine + CO2 | cytosol | 4.1.1.28 | EUFG_RS01735 or WP_001005579.1 | -
Acetyl Coenzyme A C-Acetyltransferase | 2 Acetyl-CoA ⇌ Acetoacetyl-CoA + CoA | cytosol | 2.3.1.9 | (EUFG_RS02280 or WP_000531990.1 or EUFG_RS10490 or WP_000438788.1) or (WP_000656051.1 or EUFG_RS10490 or WP_001206184.1 or EUFG_RS02280 or EUFG_RS08010) | -
anthranilate synthase | chorismate + L-glutamine → anthranilate + L-glutamate + H+ + Pyruvate | cytosol | 4.1.3.27 | 1048334.3.1879_2_5.peg or 1048334.3.1880_1.peg | -
anthranilate phosphoribosyltransferase | anthranilate + 5-Phospho-alpha-D-ribose 1-diphosphate → Diphosphate + N-(5-Phospho-D-ribosyl)anthranilate | cytosol | 2.4.2.18 | 1048334.3.1879_2_5.peg | -
phosphoribosylanthranilate isomerase | N-(5-Phospho-D-ribosyl)anthranilate ⇌ 1-(2-Carboxyphenylamino)-1-deoxy-D-ribulose 5-phosphate | cytosol | 5.3.1.24 | 1048334.3.1878_9_6.peg | -
indole-3-glycerol-phosphate synthase | 1-(2-Carboxyphenylamino)-1-deoxy-D-ribulose 5-phosphate + H+ → C-(3-Indolyl)-glycerol 3-phosphate + CO2 + H2O | cytosol | 4.1.1.48 | 1048334.3.1878_9_6.peg | -
tryptophan synthase (indoleglycerol phosphate) | C-(3-Indolyl)-glycerol 3-phosphate + L-serine → Glyceraldehyde 3-phosphate + H2O + L-tryptophan | cytosol | 4.2.1.20 | 1048334.3.1876_10.peg or 1048334.3.1877_11.peg | -
(1S,2R)-1-C-(indol-3-yl)glycerol 3-phosphate | C-(3-Indolyl)-glycerol 3-phosphate ⇌ Glyceraldehyde 3-phosphate + Indole | cytosol | 4.2.1.20 | (EUFG_RS16490 and EUFG_RS16485) or EUFG_RS21870 | -
tryptophan synthase (indole) | Indole + L-serine → H2O + L-tryptophan | cytosol | 4.2.1.122, 4.2.1.20 | (EUFG_RS16485 and EUFG_RS16490) or EUFG_RS21870 | -
L-Tryptophan Decarboxy-Lyase | H+ + L-tryptophan → CO2 + Tryptamine | cytosol | 4.1.1.28 | WP_001005579.1 or EUFG_RS01735 | -
Tryptophan 2-monooxygenase | O2 + L-tryptophan → CO2 + H2O + Indole-3-acetamide | cytosol | 1.13.12.3 | - | -
Tryptophanase (L-tryptophan) irreversible | H2O + L-tryptophan → Indole + Ammonium + Pyruvate | cytosol | - | - | -
anthranilate synthase 2 | chorismate + Ammonium → anthranilate + H2O + H+ + Pyruvate | cytosol | 4.1.3.27 | (EUFG_RS16475 and EUFG_RS16470) or (WP_000052202.1 or EUFG_RS22035) | -
5-(2-Formylethyl)-4,6-dihydroxypicolinate: NADP+ Oxidoreductase | 5-(beta-Formylethyl)-4,6-dihydroxypicolinate + H2O + NADP+ ⇌ 5-(beta-Carboxyethyl)-4,6-dihydroxypicolinate + 2 H+ + NADPH | cytosol | - | WP_000799956.1 or EUFG_RS04760 or WP_001289162.1 | -
5-(2-Formylethyl)-4,6-dihydroxypicolinate: NAD+ Oxidoreductase | 5-(beta-Formylethyl)-4,6-dihydroxypicolinate + H2O + NAD+ ⇌ 5-(beta-Carboxyethyl)-4,6-dihydroxypicolinate + 2 H+ + NADH | cytosol | - | WP_000799956.1 or EUFG_RS04760 or WP_001289162.1 | -
Catalase | 2 3-hydroxyanthranilate + 4 O2 → Cinnavalininate + 2 Hydrogen peroxide + 4 H+ + 2 superoxide | cytosol | 1.11.1.6 | EUFG_RS13835 or EUFG_RS01800 | -
Picolinic Acid Decarboxylase | cis,cis-2-amino-3-(3-oxoprop-1-enyl)but-2-enedioate + H+ → 2-aminomuconate 6-semialdehyde(1-) + CO2 | cytosol | 4.1.1.45 | WP_001265681.1 | -

Subsystem: Tryptophan metabolism